GCA_000024265.1 (dienerlab/2026_strain_course): acrylate degradation II
Organism: an organism or community that the file does not name
4 reactions and 1 gene.

- ATP + CoA + Propionate -> PPi + H+ + AMP + Propionyl-CoA in the cytosol. Propanoate:CoA ligase (AMP-forming) (EC 6.2.1.17), encoded by CP001726_1_706. KEGG R00925; MetaNetX MNXR106753.
- ATP + Propionate -> PPi + Propionyladenylate in the cytosol. ATP:propanoate adenylyltransferase (EC 6.2.1.17), encoded by CP001726_1_706. KEGG R01354; MetaNetX MNXR106947.
- CoA + Propionyladenylate -> H+ + AMP + Propionyl-CoA in the cytosol. Propionyladenylate:CoA propionyltransferase (EC 6.2.1.17), encoded by CP001726_1_706. KEGG R00926; MetaNetX MNXR106754.
- 3-Hydroxypropanoyl-CoA <-> H2O + Acrylyl-CoA in the cytosol. 3-Hydroxypropionyl-CoA hydro-lyase (EC 4.2.1.116), no gene assigned. KEGG R03045; MetaNetX MNXR100691.